One subsystem of AGORA2 Streptococcus intermedius BA1, a genome-scale metabolic model of Streptococcus intermedius BA1, version 2.01: 6 reactions and 4 genes.

1. 5-Hydroxy-L-Tryptophan Decarboxy-Lyase, EC 4.1.1.28
   5-hydroxy-L-tryptophan + H+ -> CO2 + Serotonin  (cytosol)
   Genes: WP_009568391.1 or D593_RS03290

2. 5-Hydroxykynurenamine Decarboxy-Lyase, EC 4.1.1.28
   5-hydroxykynurenine + H+ -> 5-Hydroxykynurenamine + CO2  (cytosol)
   Genes: D593_RS03290 or WP_009568391.1

3. Acetyl Coenzyme A C-Acetyltransferase, EC 2.3.1.9
   2 Acetyl-CoA <-> Acetoacetyl-CoA + CoA  (cytosol)

4. 5-(2-Formylethyl)-4,6-dihydroxypicolinate: NADP+ Oxidoreductase
   5-(beta-Formylethyl)-4,6-dihydroxypicolinate + H2O + NADP+ <-> 5-(beta-Carboxyethyl)-4,6-dihydroxypicolinate + 2 H+ + NADPH  (cytosol)
   Genes: D593_RS05305 or WP_009568805.1

5. 5-(2-Formylethyl)-4,6-dihydroxypicolinate: NAD+ Oxidoreductase
   5-(beta-Formylethyl)-4,6-dihydroxypicolinate + H2O + NAD+ <-> 5-(beta-Carboxyethyl)-4,6-dihydroxypicolinate + 2 H+ + NADH  (cytosol)
   Genes: D593_RS05305 or WP_009568805.1

6. L-Tryptophan Decarboxy-Lyase, EC 4.1.1.28
   H+ + L-tryptophan -> CO2 + Tryptamine  (cytosol)
   Genes: WP_009568391.1 or D593_RS03290

Genes: WP_009568391.1, D593_RS03290, D593_RS05305, WP_009568805.1

Subsystem: Tryptophan metabolism